Porphyrin metabolism in Homo sapiens
Subsystem of blankName (saracardoso/Metabolic_Models), a genome-scale metabolic model of Homo sapiens. It holds 18 reactions and 18 genes.

reaction | equation | compartment | EC | gene rule | PMID
MAR04657 | 2-amino-3-oxoadipate + H+ → 5-aminolevulinate + CO2 | mitochondria | 2.3.1.37 | ALAS1 or ALAS2 or CPNE7 | 7592562 Closed in the default model.
MAR04744 | 2 5-aminolevulinate → H+ + 2 H2O + porphobilinogen | cytosol | 4.2.1.24 | ALAD | 15144063, 2394940
MAR04746 | H2O + 4 porphobilinogen → 4 H+ + hydroxymethylbilane + 4 NH3 | cytosol | 2.5.1.61 | HMBS | 1418238
MAR04748 | hydroxymethylbilane → H2O + uroporphyrinogen III | cytosol | 4.2.1.75 | UROS | 3138984, 6466301, 7092213
MAR04750 | 4 H+ + uroporphyrinogen III → 4 CO2 + coproporphyrinogen III | cytosol | 4.1.1.37 | UROD | -
MAR04752 | coproporphyrinogen III + 2 H+ + O2 → 2 CO2 + 2 H2O + protoporphyrinogen IX | cytosol | 1.3.3.3 | CPOX | 11248690, 16176984, 16239244
MAR04757 | 3 O2 + protoporphyrinogen IX → 3 H2O2 + protoporphyrin | cytosol | 1.3.3.4 | PPOX | -
MAR04770 | coproporphyrin III + 6 H+ ⇌ coproporphyrinogen III | cytosol | - | - | 11281297
MAR04769 | 6 H+ + uroporphyrin I ⇌ uroporphyrinogen III | cytosol | - | - | 11281297
MAR04771 | H2O + uroporphyrinogen I ⇌ hydroxymethylbilane | cytosol | - | - | -
MAR04755 | 3 O2 + protoporphyrinogen IX → 3 H2O2 + protoporphyrin | mitochondria | 1.3.3.4 | PPOX | 14535846, 16621625, 9578577
MAR04758 | Fe2+ [mitochondria] + protoporphyrin [mitochondria] → 2 H+ [cytosol] + heme [mitochondria] | several | 4.99.1.1 | FECH | 11175906, 11215517, 11853551, 11947230, 1624416, 182145, 2310748, 3196293, 3702737, 406931, 6425295, 7309736, 8818224, 9712849, 9808757 Closed in the default model.
MAR04764 | biliverdin + H+ + NADH → bilirubin + NAD+ | cytosol | 1.3.1.24 | BLVRB or BLVRA | -
MAR04772 | 4 H+ + uroporphyrinogen I → 4 CO2 + coproporphyrinogen I | cytosol | 4.1.1.37 | UROD | 17360334
MAR04773 | coproporphyrin I + 6 H+ ⇌ coproporphyrinogen I | cytosol | - | - | 11281297
MAR08634 | biliverdin + H+ + NADPH → bilirubin + NADP+ | cytosol | 1.5.1.30, 1.3.1.24 | BLVRB or BLVRA | -
MAR03991 | 4 Fe2+ + 4 H+ + O2 → 4 Fe3+ + 2 H2O | extracellular | 1.16.3.1 | CP or HPS3 or FXN or FTH1 or FTMT | 16405854, 2154449, 9162052, 9722559
MAR06395 | ascorbate + 2 Fe3+ → dehydroascorbic acid + 2 Fe2+ + 2 H+ | extracellular | 1.-.-.- | CYBRD1 | - Closed in the default model.